KBase model GCF_000306785.1: Glutathione metabolism
Organism: Modestobacter italicus
4 reactions and 11 genes.
The model file names no subsystems; reactions are grouped by the subsystem or pathway that their identifiers have in BiGG, VMH, KEGG or MetaCyc, so a group may be only a fragment of its pathway.

1. gamma-L-Glutamyl-L-cysteine:glycine ligase (ADP-forming), EC 6.3.2.3
   ATP + Glycine + gamma-Glutamylcysteine => ADP + Phosphate + GSH + H+  (cytosol)
   Genes: MODMU_RS26595
   KEGG R00497

2. Glutathione:hydrogen-peroxide oxidoreductase, EC 1.11.1.9
   H2O2 + 2 GSH => 2 H2O + Oxidized glutathione  (cytosol)
   Genes: MODMU_RS25085
   KEGG R00274

3. glutathione gamma-glutamylaminopeptidase, EC 2.3.2.2, 3.4.19.13
   H2O + GSH <=> L-Glutamate + Cys-Gly  (cytosol)
   Genes: MODMU_RS11580 and MODMU_RS00460
   KEGG R00494

4. L-cysteinylglycine dipeptidase, EC 3.4.11.1, 3.4.11.2, 3.4.11.23
   H2O + Cys-Gly <=> Glycine + L-Cysteine  (cytosol)
   Genes: (MODMU_RS23190 and MODMU_RS21790) or (MODMU_RS05595 and MODMU_RS16945) or MODMU_RS15850 or MODMU_RS07490 or MODMU_RS19030 or MODMU_RS19030
   KEGG R00899